AGORA2 Escherichia coli 3006: Tyrosine metabolism
Organism: Escherichia coli 3006
10 reactions and 18 genes.

- 3,4-Dihydroxymandelaldehyde + H+ + NADH <=> 3,4-Dihydroxyphenylethyleneglycol + NAD+ in the cytosol. 3, 4-Dihydroxyphenylethyleneglycol:NAD+ Oxidoreductase (EC 1.1.1.1), encoded by WP_001058802.1 or EC3006_RS16170 or WP_000700809.1 or EC3006_RS15185 or EC3006_RS01220 or EC3006_RS04395 or WP_000737345.1. Rhea 31150; KEGG R04880; MetaNetX MNXR94833.
- 2,5-dihydroxybenzoate + O2 <=> H+ + Maleylpyruvate in the cytosol. Gentisate:oxygen 1,2-oxidoreductase (decyclizing), encoded by WP_000132381.1 or EC3006_RS11730.
- Maleylpyruvate <=> 3-Fumarylpyruvate in the cytosol. 3-Maleylpyruvate cis-trans-isomerase, encoded by WP_000861334.1.
- L-Arogenate + NAD+ <=> CO2 + NADH + L-tyrosine in the cytosol. Arogenate dehydrogenase (NAD+) (EC 1.3.1.43), encoded by 1005565.3.3090_10_23.peg. MetaNetX MNXR7251.
- S-Adenosyl-L-methionine + NADPH + L-tyrosine <=> 5-Deoxyadenosine + H+ + Iminoglycine + L-methionine + NADP+ + p-Cresol in the cytosol. 2-iminoacetate synthase, encoded by 1005565.3.4532.peg.
- 2-Oxoglutarate + L-tyrosine <=> 3-(4-hydroxyphenyl)pyruvate + L-glutamate in the cytosol. Tyrosine Transaminase (EC 2.6.1.1, 2.6.1.5, 2.6.1.57, 2.6.1.9), encoded by 1005565.3.2353_20.peg or 1005565.3.4601_16.peg or 1005565.3.936_21.peg. KEGG R00734; MetaNetX MNXR105000.
- 3-(4-hydroxyphenyl)pyruvate + O2 => CO2 + homogentisate in the cytosol. 4-Hydroxyphenylpyruvate:Oxygen Oxidoreductase (EC 1.13.11.27), encoded by EC3006_RS01500 or EC3006_RS01500. Rhea 16192; KEGG R02521; MetaNetX MNXR94843.
- 2 3-(4-hydroxyphenyl)pyruvate + O2 => 2 4-hydroxyphenylacetate + 2 CO2 in the cytosol. 4-Hydroxyphenylpyruvate:oxygen oxidoreductase (decarboxylating), encoded by WP_000815362.1.
- NAD+ + Prephenate => 3-(4-hydroxyphenyl)pyruvate + CO2 + NADH in the cytosol. prephenate dehydrogenase (EC 1.3.1.12), encoded by 1005565.3.3090_10_23.peg. MetaNetX MNXR4402.
- NADP+ + Prephenate => 3-(4-hydroxyphenyl)pyruvate + CO2 + NADPH in the cytosol. PrephenateNADP+ oxidoreductase(decarboxylating) (EC 1.3.1.13), encoded by EC3006_RS09070. MetaNetX MNXR4403.

Genes: 1005565.3.4532.peg, WP_001058802.1, EC3006_RS16170, WP_000700809.1, EC3006_RS15185, EC3006_RS01220, EC3006_RS04395, WP_000737345.1, EC3006_RS01500, WP_000815362.1, WP_000132381.1, EC3006_RS11730, 1005565.3.3090_10_23.peg, WP_000861334.1, EC3006_RS09070, 1005565.3.2353_20.peg, 1005565.3.4601_16.peg, 1005565.3.936_21.peg